# Sulfur relay system - Dehalococcoides mccartyi GY50
KEGG pathway dmg04122
Organism: Dehalococcoides mccartyi GY50 (Prokaryotes > Bacteria > Chloroflexota > Dehalococcoides)
Derived from the reference map by orthology, which does not show that the pathway is active here.
Class: Genetic Information Processing > Folding, sorting and degradation

Ubiquitin and ubiquitin-like proteins (Ubls) are signalling messengers that control many cellular functions, such as cell proliferation, apoptosis, and DNA repair. It is suggested that Ub-protein modification evolved from prokaryotic sulfurtransfer systems. Molybdenum cofactor (Moco) and thiamin are sulfur-containing cofactors whose biosynthesis includes a key sulfur transfer step that uses unique sulfur carrier proteins, MoaD and ThiS. Ubiquitin, MoaD, and ThiS are all structurally related proteins whose C-termini are activated through adenylation by homologous E1-like enzymes. s2T biosynthesis may share similar chemistry with Moco and thiamin synthesis. In Saccharomyces cerevisiae, Urm1 and Uba4 function as part of a ubl protein conjugation system, though they have sequence homology to bacterial sulfur-transfer enzymes and the ability to function in sulfur transfer.

Genes
* iscS (GY50_0073): cysteine desulfurase [K04487; EC 2.8.1.7]
* mnmA (GY50_0663): tRNA-specific 2-thiouridylase [K00566; EC 2.8.1.13]
